VITAMIN A METABOLISM in an organism or community that the file does not name
Subsystem of iCHO_K1_used (KontoravdiLab/Bilevel-strain-design), a genome-scale metabolic model of an organism or community that the file does not name. It holds 30 reactions and 11 genes.

1. 13-cis-retinoic acid isomerase
   all-trans-retinoate <-> 13-cis-retinoate  (cytosol)

2. 13-cis-4-oxo-retinoic acid formation (oxidation)
   O2 + 13-cis-retinoate -> H2O + 13-cis-oxo-retinoic acid  (cytosol)

3. 13-cis-4-oxo-retinoic acid isomerase
   4-oxo-retinoic acid <-> 13-cis-oxo-retinoic acid  (cytosol)

4. retinal dehydrogenase
   NAD(1-) + H2O + 13-cis-retinal <-> 2 H+ + NADH(2-) + 13-cis-retinoate  (cytosol)

5. retinal dehydrogenase (NADPH)
   NADP(-3) + H2O + 13-cis-retinal <-> 2 H+ + NADPH(-4) + 13-cis-retinoate  (cytosol)

6. retinol dehydrogenase (all-trans,NADPH), EC 1.1.1.-, 1.1.1.300
   NADP(-3) + All-trans-Retinol <-> H+ + NADPH(-4) + Retinal (double bonds unspecified)  (cytosol)
   Genes: (100759583) or (100757118) or (100759877) or (100773401) or (100765162) or (100760372) or (100759393)

7. retinol dehydrogenase (9-cis,NADPH), EC 1.1.1.-
   NADP(-3) + 9-cis-retinol <-> H+ + NADPH(-4) + all-trans-retinal  (cytosol)
   Genes: (100759583) or (100759877) or (100759393) or (100757118) or (100760372)

8. retinol dehydrogenase (11-cis,NADPH), EC 1.1.1.-
   NADP(-3) + 11-cis-retinol <-> H+ + NADPH(-4) + 11-cis-retinal  (cytosol)
   Genes: (100759583) or (100759877) or (100759393) or (100757118) or (100760372)

9. retinoic acid hydroxylation (P450), EC 1.14.14.1
   O2 + H+ + NADPH(-4) + all-trans-retinoate -> NADP(-3) + H2O + 4 hydroxy retinoic acid  (cytosol)

10. retinal isomerase (11-cis), EC 5.2.1.3
   Retinal (double bonds unspecified) <-> 11-cis-retinal  (cytosol)

11. retinal isomerase (9-cis)
   Retinal (double bonds unspecified) <-> all-trans-retinal  (cytosol)

12. retinol dehydrogenase (all-trans), EC 1.1.1.1, 1.1.1.105
   NAD(1-) + All-trans-Retinol <-> H+ + NADH(2-) + Retinal (double bonds unspecified)  (cytosol)
   Genes: (100761577) or (100773906) or (100762147) or (100751871)

13. retinyl ester hydrolase (9-cis), extracellular
   H2O + fatty acid 9-cis-retinol -> H+ + R total 2 position + 9-cis-retinol  (extracellular space)

14. retinyl ester hydrolase (11-cis), extracellular
   H2O + fatty acid 11-cis-retinol -> H+ + R total 2 position + 11-cis-retinol  (extracellular space)

15. retinyl ester hydrolase, extracellular
   H2O + fatty acid retinol -> H+ + R total 2 position + All-trans-Retinol  (extracellular space)

16. 4-oxo-retinoic acid formation (oxidation)
   O2 + all-trans-retinoate -> H2O + 4-oxo-retinoic acid  (cytosol)

17. RE2651
   Retinal (double bonds unspecified) <-> all-trans-retinal  (endoplasmic reticulum)

18. RE1901
   H2O + NAD(1-) + all-trans-retinal <-> 2 H+ + NADH(2-) + 9-cis-retinoate  (endoplasmic reticulum)

19. RE2658
   all-trans-retinoate <-> 9-cis-retinoate  (endoplasmic reticulum)

20. RE1903
   H2O + NAD(1-) + 13-cis-retinal <-> 2 H+ + NADH(2-) + 13-cis-retinoate  (endoplasmic reticulum)

21. UDP-glucuronosyltransferase 1-10 precursor, microsomal (13-cis)
   UDP-alpha-D-glucuronate(3-) + 13-cis-retinoate -> UDP + 13-cis-retinoyl glucuronide  (endoplasmic reticulum)

22. RE2659
   all-trans-retinoate <-> 13-cis-retinoate  (endoplasmic reticulum)

23. RE3050
   H2O + NAD(1-) + 13-cis-retinal <-> 2 H+ + NADH(2-) + all-trans-retinoate  (endoplasmic reticulum)

24. RE2655
   Retinal (double bonds unspecified) <-> 13-cis-retinal  (endoplasmic reticulum)

25. retinol isomerase (11-cis), EC 5.2.1.7
   All-trans-Retinol <-> 11-cis-retinol  (cytosol)

26. Lecithin retinol acyltransferase (11-cis)
   Phosphatidylcholine + 11-cis-retinol -> fatty acid 11-cis-retinol + lysophosphatidylcholine  (cytosol)

27. retinyl ester hydrolase (11-cis)
   H2O + fatty acid 11-cis-retinol -> H+ + R total 2 position + 11-cis-retinol  (cytosol)

28. retinol isomerase (9-cis)
   All-trans-Retinol <-> 9-cis-retinol  (cytosol)

29. Lecithin retinol acyltransferase (9-cis)
   Phosphatidylcholine + 9-cis-retinol -> fatty acid 9-cis-retinol + lysophosphatidylcholine  (cytosol)

30. retinyl ester hydrolase (9-cis)
   H2O + fatty acid 9-cis-retinol -> H+ + R total 2 position + 9-cis-retinol  (cytosol)